Cardiolipin synthase (CRLS1, UniProt Q9UJA2) (part 21 of 108)

Organism: Homo sapiens

Reactions catalysed:
PG(22:5(4Z,7Z,10Z,13Z,16Z)/20:4(5Z,8Z,11Z,14Z)) + CDP-DG(22:6(4Z,7Z,10Z,13Z,16Z,19Z)/20:4(5Z,8Z,11Z,14Z)) => CL(22:5(4Z,7Z,10Z,13Z,16Z)/20:4(5Z,8Z,11Z,14Z)/22:6(4Z,7Z,10Z,13Z,16Z,19Z)/20:4(5Z,8Z,11Z,14Z)) + Cytidine monophosphate
PG(22:5(4Z,7Z,10Z,13Z,16Z)/20:4(5Z,8Z,11Z,14Z)) + CDP-DG(22:6(4Z,7Z,10Z,13Z,16Z,19Z)/22:5(4Z,7Z,10Z,13Z,16Z)) => CL(22:5(4Z,7Z,10Z,13Z,16Z)/20:4(5Z,8Z,11Z,14Z)/22:6(4Z,7Z,10Z,13Z,16Z,19Z)/22:5(4Z,7Z,10Z,13Z,16Z)) + Cytidine monophosphate
PG(22:5(4Z,7Z,10Z,13Z,16Z)/20:4(5Z,8Z,11Z,14Z)) + CDP-DG(22:6(4Z,7Z,10Z,13Z,16Z,19Z)/22:5(7Z,10Z,13Z,16Z,19Z)) => CL(22:5(4Z,7Z,10Z,13Z,16Z)/20:4(5Z,8Z,11Z,14Z)/22:6(4Z,7Z,10Z,13Z,16Z,19Z)/22:5(7Z,10Z,13Z,16Z,19Z)) + Cytidine monophosphate
PG(22:5(4Z,7Z,10Z,13Z,16Z)/20:4(5Z,8Z,11Z,14Z)) + CDP-DG(22:6(4Z,7Z,10Z,13Z,16Z,19Z)/22:6(4Z,7Z,10Z,13Z,16Z,19Z)) => CL(22:5(4Z,7Z,10Z,13Z,16Z)/20:4(5Z,8Z,11Z,14Z)/22:6(4Z,7Z,10Z,13Z,16Z,19Z)/22:6(4Z,7Z,10Z,13Z,16Z,19Z)) + Cytidine monophosphate
PG(22:5(4Z,7Z,10Z,13Z,16Z)/22:5(4Z,7Z,10Z,13Z,16Z)) + CDP-DG(22:5(4Z,7Z,10Z,13Z,16Z)/22:5(4Z,7Z,10Z,13Z,16Z)) => CL(22:5(4Z,7Z,10Z,13Z,16Z)/22:5(4Z,7Z,10Z,13Z,16Z)/22:5(4Z,7Z,10Z,13Z,16Z)/22:5(4Z,7Z,10Z,13Z,16Z)) + Cytidine monophosphate
PG(22:5(4Z,7Z,10Z,13Z,16Z)/22:5(4Z,7Z,10Z,13Z,16Z)) + CDP-DG(22:5(4Z,7Z,10Z,13Z,16Z)/22:5(7Z,10Z,13Z,16Z,19Z)) => CL(22:5(4Z,7Z,10Z,13Z,16Z)/22:5(4Z,7Z,10Z,13Z,16Z)/22:5(4Z,7Z,10Z,13Z,16Z)/22:5(7Z,10Z,13Z,16Z,19Z)) + Cytidine monophosphate
PG(22:5(4Z,7Z,10Z,13Z,16Z)/22:5(4Z,7Z,10Z,13Z,16Z)) + CDP-DG(22:5(4Z,7Z,10Z,13Z,16Z)/22:6(4Z,7Z,10Z,13Z,16Z,19Z)) => CL(22:5(4Z,7Z,10Z,13Z,16Z)/22:5(4Z,7Z,10Z,13Z,16Z)/22:5(4Z,7Z,10Z,13Z,16Z)/22:6(4Z,7Z,10Z,13Z,16Z,19Z)) + Cytidine monophosphate
PG(22:5(4Z,7Z,10Z,13Z,16Z)/22:5(4Z,7Z,10Z,13Z,16Z)) + CDP-DG(22:5(7Z,10Z,13Z,16Z,19Z)/16:0) => CL(22:5(4Z,7Z,10Z,13Z,16Z)/22:5(4Z,7Z,10Z,13Z,16Z)/22:5(7Z,10Z,13Z,16Z,19Z)/16:0) + Cytidine monophosphate
PG(22:5(4Z,7Z,10Z,13Z,16Z)/22:5(4Z,7Z,10Z,13Z,16Z)) + CDP-DG(22:5(7Z,10Z,13Z,16Z,19Z)/16:1(9Z)) => CL(22:5(4Z,7Z,10Z,13Z,16Z)/22:5(4Z,7Z,10Z,13Z,16Z)/22:5(7Z,10Z,13Z,16Z,19Z)/16:1(9Z)) + Cytidine monophosphate
PG(22:5(4Z,7Z,10Z,13Z,16Z)/22:5(4Z,7Z,10Z,13Z,16Z)) + CDP-DG(22:5(7Z,10Z,13Z,16Z,19Z)/18:0) => CL(22:5(4Z,7Z,10Z,13Z,16Z)/22:5(4Z,7Z,10Z,13Z,16Z)/22:5(7Z,10Z,13Z,16Z,19Z)/18:0) + Cytidine monophosphate
PG(22:5(4Z,7Z,10Z,13Z,16Z)/22:5(4Z,7Z,10Z,13Z,16Z)) + CDP-DG(22:5(7Z,10Z,13Z,16Z,19Z)/18:1(11Z)) => CL(22:5(4Z,7Z,10Z,13Z,16Z)/22:5(4Z,7Z,10Z,13Z,16Z)/22:5(7Z,10Z,13Z,16Z,19Z)/18:1(11Z)) + Cytidine monophosphate
PG(22:5(4Z,7Z,10Z,13Z,16Z)/22:5(4Z,7Z,10Z,13Z,16Z)) + CDP-DG(22:5(7Z,10Z,13Z,16Z,19Z)/18:1(9Z)) => CL(22:5(4Z,7Z,10Z,13Z,16Z)/22:5(4Z,7Z,10Z,13Z,16Z)/22:5(7Z,10Z,13Z,16Z,19Z)/18:1(9Z)) + Cytidine monophosphate
PG(22:5(4Z,7Z,10Z,13Z,16Z)/22:5(4Z,7Z,10Z,13Z,16Z)) + CDP-DG(22:5(7Z,10Z,13Z,16Z,19Z)/18:2(9Z,12Z)) => CL(22:5(4Z,7Z,10Z,13Z,16Z)/22:5(4Z,7Z,10Z,13Z,16Z)/22:5(7Z,10Z,13Z,16Z,19Z)/18:2(9Z,12Z)) + Cytidine monophosphate
PG(22:5(4Z,7Z,10Z,13Z,16Z)/22:5(4Z,7Z,10Z,13Z,16Z)) + CDP-DG(22:5(7Z,10Z,13Z,16Z,19Z)/20:4(5Z,8Z,11Z,14Z)) => CL(22:5(4Z,7Z,10Z,13Z,16Z)/22:5(4Z,7Z,10Z,13Z,16Z)/22:5(7Z,10Z,13Z,16Z,19Z)/20:4(5Z,8Z,11Z,14Z)) + Cytidine monophosphate
PG(22:5(4Z,7Z,10Z,13Z,16Z)/22:5(4Z,7Z,10Z,13Z,16Z)) + CDP-DG(22:5(7Z,10Z,13Z,16Z,19Z)/22:5(4Z,7Z,10Z,13Z,16Z)) => CL(22:5(4Z,7Z,10Z,13Z,16Z)/22:5(4Z,7Z,10Z,13Z,16Z)/22:5(7Z,10Z,13Z,16Z,19Z)/22:5(4Z,7Z,10Z,13Z,16Z)) + Cytidine monophosphate
PG(22:5(4Z,7Z,10Z,13Z,16Z)/22:5(4Z,7Z,10Z,13Z,16Z)) + CDP-DG(22:5(7Z,10Z,13Z,16Z,19Z)/22:5(7Z,10Z,13Z,16Z,19Z)) => CL(22:5(4Z,7Z,10Z,13Z,16Z)/22:5(4Z,7Z,10Z,13Z,16Z)/22:5(7Z,10Z,13Z,16Z,19Z)/22:5(7Z,10Z,13Z,16Z,19Z)) + Cytidine monophosphate
PG(22:5(4Z,7Z,10Z,13Z,16Z)/22:5(4Z,7Z,10Z,13Z,16Z)) + CDP-DG(22:5(7Z,10Z,13Z,16Z,19Z)/22:6(4Z,7Z,10Z,13Z,16Z,19Z)) => CL(22:5(4Z,7Z,10Z,13Z,16Z)/22:5(4Z,7Z,10Z,13Z,16Z)/22:5(7Z,10Z,13Z,16Z,19Z)/22:6(4Z,7Z,10Z,13Z,16Z,19Z)) + Cytidine monophosphate
PG(22:5(4Z,7Z,10Z,13Z,16Z)/22:5(4Z,7Z,10Z,13Z,16Z)) + CDP-DG(22:6(4Z,7Z,10Z,13Z,16Z,19Z)/16:0) => CL(22:5(4Z,7Z,10Z,13Z,16Z)/22:5(4Z,7Z,10Z,13Z,16Z)/22:6(4Z,7Z,10Z,13Z,16Z,19Z)/16:0) + Cytidine monophosphate
PG(22:5(4Z,7Z,10Z,13Z,16Z)/22:5(4Z,7Z,10Z,13Z,16Z)) + CDP-DG(22:6(4Z,7Z,10Z,13Z,16Z,19Z)/16:1(9Z)) => CL(22:5(4Z,7Z,10Z,13Z,16Z)/22:5(4Z,7Z,10Z,13Z,16Z)/22:6(4Z,7Z,10Z,13Z,16Z,19Z)/16:1(9Z)) + Cytidine monophosphate
PG(22:5(4Z,7Z,10Z,13Z,16Z)/22:5(4Z,7Z,10Z,13Z,16Z)) + CDP-DG(22:6(4Z,7Z,10Z,13Z,16Z,19Z)/18:0) => CL(22:5(4Z,7Z,10Z,13Z,16Z)/22:5(4Z,7Z,10Z,13Z,16Z)/22:6(4Z,7Z,10Z,13Z,16Z,19Z)/18:0) + Cytidine monophosphate
PG(22:5(4Z,7Z,10Z,13Z,16Z)/22:5(4Z,7Z,10Z,13Z,16Z)) + CDP-DG(22:6(4Z,7Z,10Z,13Z,16Z,19Z)/18:1(11Z)) => CL(22:5(4Z,7Z,10Z,13Z,16Z)/22:5(4Z,7Z,10Z,13Z,16Z)/22:6(4Z,7Z,10Z,13Z,16Z,19Z)/18:1(11Z)) + Cytidine monophosphate
PG(22:5(4Z,7Z,10Z,13Z,16Z)/22:5(4Z,7Z,10Z,13Z,16Z)) + CDP-DG(22:6(4Z,7Z,10Z,13Z,16Z,19Z)/18:1(9Z)) => CL(22:5(4Z,7Z,10Z,13Z,16Z)/22:5(4Z,7Z,10Z,13Z,16Z)/22:6(4Z,7Z,10Z,13Z,16Z,19Z)/18:1(9Z)) + Cytidine monophosphate
PG(22:5(4Z,7Z,10Z,13Z,16Z)/22:5(4Z,7Z,10Z,13Z,16Z)) + CDP-DG(22:6(4Z,7Z,10Z,13Z,16Z,19Z)/18:2(9Z,12Z)) => CL(22:5(4Z,7Z,10Z,13Z,16Z)/22:5(4Z,7Z,10Z,13Z,16Z)/22:6(4Z,7Z,10Z,13Z,16Z,19Z)/18:2(9Z,12Z)) + Cytidine monophosphate
PG(22:5(4Z,7Z,10Z,13Z,16Z)/22:5(4Z,7Z,10Z,13Z,16Z)) + CDP-DG(22:6(4Z,7Z,10Z,13Z,16Z,19Z)/20:4(5Z,8Z,11Z,14Z)) => CL(22:5(4Z,7Z,10Z,13Z,16Z)/22:5(4Z,7Z,10Z,13Z,16Z)/22:6(4Z,7Z,10Z,13Z,16Z,19Z)/20:4(5Z,8Z,11Z,14Z)) + Cytidine monophosphate
PG(22:5(4Z,7Z,10Z,13Z,16Z)/22:5(4Z,7Z,10Z,13Z,16Z)) + CDP-DG(22:6(4Z,7Z,10Z,13Z,16Z,19Z)/22:5(4Z,7Z,10Z,13Z,16Z)) => CL(22:5(4Z,7Z,10Z,13Z,16Z)/22:5(4Z,7Z,10Z,13Z,16Z)/22:6(4Z,7Z,10Z,13Z,16Z,19Z)/22:5(4Z,7Z,10Z,13Z,16Z)) + Cytidine monophosphate
PG(22:5(4Z,7Z,10Z,13Z,16Z)/22:5(4Z,7Z,10Z,13Z,16Z)) + CDP-DG(22:6(4Z,7Z,10Z,13Z,16Z,19Z)/22:5(7Z,10Z,13Z,16Z,19Z)) => CL(22:5(4Z,7Z,10Z,13Z,16Z)/22:5(4Z,7Z,10Z,13Z,16Z)/22:6(4Z,7Z,10Z,13Z,16Z,19Z)/22:5(7Z,10Z,13Z,16Z,19Z)) + Cytidine monophosphate
PG(22:5(4Z,7Z,10Z,13Z,16Z)/22:5(4Z,7Z,10Z,13Z,16Z)) + CDP-DG(22:6(4Z,7Z,10Z,13Z,16Z,19Z)/22:6(4Z,7Z,10Z,13Z,16Z,19Z)) => CL(22:5(4Z,7Z,10Z,13Z,16Z)/22:5(4Z,7Z,10Z,13Z,16Z)/22:6(4Z,7Z,10Z,13Z,16Z,19Z)/22:6(4Z,7Z,10Z,13Z,16Z,19Z)) + Cytidine monophosphate
PG(22:5(4Z,7Z,10Z,13Z,16Z)/22:5(7Z,10Z,13Z,16Z,19Z)) + CDP-DG(22:5(4Z,7Z,10Z,13Z,16Z)/22:5(7Z,10Z,13Z,16Z,19Z)) => CL(22:5(4Z,7Z,10Z,13Z,16Z)/22:5(7Z,10Z,13Z,16Z,19Z)/22:5(4Z,7Z,10Z,13Z,16Z)/22:5(7Z,10Z,13Z,16Z,19Z)) + Cytidine monophosphate
PG(22:5(4Z,7Z,10Z,13Z,16Z)/22:5(7Z,10Z,13Z,16Z,19Z)) + CDP-DG(22:5(4Z,7Z,10Z,13Z,16Z)/22:6(4Z,7Z,10Z,13Z,16Z,19Z)) => CL(22:5(4Z,7Z,10Z,13Z,16Z)/22:5(7Z,10Z,13Z,16Z,19Z)/22:5(4Z,7Z,10Z,13Z,16Z)/22:6(4Z,7Z,10Z,13Z,16Z,19Z)) + Cytidine monophosphate
PG(22:5(4Z,7Z,10Z,13Z,16Z)/22:5(7Z,10Z,13Z,16Z,19Z)) + CDP-DG(22:5(7Z,10Z,13Z,16Z,19Z)/16:0) => CL(22:5(4Z,7Z,10Z,13Z,16Z)/22:5(7Z,10Z,13Z,16Z,19Z)/22:5(7Z,10Z,13Z,16Z,19Z)/16:0) + Cytidine monophosphate
PG(22:5(4Z,7Z,10Z,13Z,16Z)/22:5(7Z,10Z,13Z,16Z,19Z)) + CDP-DG(22:5(7Z,10Z,13Z,16Z,19Z)/16:1(9Z)) => CL(22:5(4Z,7Z,10Z,13Z,16Z)/22:5(7Z,10Z,13Z,16Z,19Z)/22:5(7Z,10Z,13Z,16Z,19Z)/16:1(9Z)) + Cytidine monophosphate
PG(22:5(4Z,7Z,10Z,13Z,16Z)/22:5(7Z,10Z,13Z,16Z,19Z)) + CDP-DG(22:5(7Z,10Z,13Z,16Z,19Z)/18:0) => CL(22:5(4Z,7Z,10Z,13Z,16Z)/22:5(7Z,10Z,13Z,16Z,19Z)/22:5(7Z,10Z,13Z,16Z,19Z)/18:0) + Cytidine monophosphate
PG(22:5(4Z,7Z,10Z,13Z,16Z)/22:5(7Z,10Z,13Z,16Z,19Z)) + CDP-DG(22:5(7Z,10Z,13Z,16Z,19Z)/18:1(11Z)) => CL(22:5(4Z,7Z,10Z,13Z,16Z)/22:5(7Z,10Z,13Z,16Z,19Z)/22:5(7Z,10Z,13Z,16Z,19Z)/18:1(11Z)) + Cytidine monophosphate
PG(22:5(4Z,7Z,10Z,13Z,16Z)/22:5(7Z,10Z,13Z,16Z,19Z)) + CDP-DG(22:5(7Z,10Z,13Z,16Z,19Z)/18:1(9Z)) => CL(22:5(4Z,7Z,10Z,13Z,16Z)/22:5(7Z,10Z,13Z,16Z,19Z)/22:5(7Z,10Z,13Z,16Z,19Z)/18:1(9Z)) + Cytidine monophosphate
PG(22:5(4Z,7Z,10Z,13Z,16Z)/22:5(7Z,10Z,13Z,16Z,19Z)) + CDP-DG(22:5(7Z,10Z,13Z,16Z,19Z)/18:2(9Z,12Z)) => CL(22:5(4Z,7Z,10Z,13Z,16Z)/22:5(7Z,10Z,13Z,16Z,19Z)/22:5(7Z,10Z,13Z,16Z,19Z)/18:2(9Z,12Z)) + Cytidine monophosphate
PG(22:5(4Z,7Z,10Z,13Z,16Z)/22:5(7Z,10Z,13Z,16Z,19Z)) + CDP-DG(22:5(7Z,10Z,13Z,16Z,19Z)/20:4(5Z,8Z,11Z,14Z)) => CL(22:5(4Z,7Z,10Z,13Z,16Z)/22:5(7Z,10Z,13Z,16Z,19Z)/22:5(7Z,10Z,13Z,16Z,19Z)/20:4(5Z,8Z,11Z,14Z)) + Cytidine monophosphate
PG(22:5(4Z,7Z,10Z,13Z,16Z)/22:5(7Z,10Z,13Z,16Z,19Z)) + CDP-DG(22:5(7Z,10Z,13Z,16Z,19Z)/22:5(4Z,7Z,10Z,13Z,16Z)) => CL(22:5(4Z,7Z,10Z,13Z,16Z)/22:5(7Z,10Z,13Z,16Z,19Z)/22:5(7Z,10Z,13Z,16Z,19Z)/22:5(4Z,7Z,10Z,13Z,16Z)) + Cytidine monophosphate
PG(22:5(4Z,7Z,10Z,13Z,16Z)/22:5(7Z,10Z,13Z,16Z,19Z)) + CDP-DG(22:5(7Z,10Z,13Z,16Z,19Z)/22:5(7Z,10Z,13Z,16Z,19Z)) => CL(22:5(4Z,7Z,10Z,13Z,16Z)/22:5(7Z,10Z,13Z,16Z,19Z)/22:5(7Z,10Z,13Z,16Z,19Z)/22:5(7Z,10Z,13Z,16Z,19Z)) + Cytidine monophosphate
PG(22:5(4Z,7Z,10Z,13Z,16Z)/22:5(7Z,10Z,13Z,16Z,19Z)) + CDP-DG(22:5(7Z,10Z,13Z,16Z,19Z)/22:6(4Z,7Z,10Z,13Z,16Z,19Z)) => CL(22:5(4Z,7Z,10Z,13Z,16Z)/22:5(7Z,10Z,13Z,16Z,19Z)/22:5(7Z,10Z,13Z,16Z,19Z)/22:6(4Z,7Z,10Z,13Z,16Z,19Z)) + Cytidine monophosphate
PG(22:5(4Z,7Z,10Z,13Z,16Z)/22:5(7Z,10Z,13Z,16Z,19Z)) + CDP-DG(22:6(4Z,7Z,10Z,13Z,16Z,19Z)/16:0) => CL(22:5(4Z,7Z,10Z,13Z,16Z)/22:5(7Z,10Z,13Z,16Z,19Z)/22:6(4Z,7Z,10Z,13Z,16Z,19Z)/16:0) + Cytidine monophosphate
PG(22:5(4Z,7Z,10Z,13Z,16Z)/22:5(7Z,10Z,13Z,16Z,19Z)) + CDP-DG(22:6(4Z,7Z,10Z,13Z,16Z,19Z)/16:1(9Z)) => CL(22:5(4Z,7Z,10Z,13Z,16Z)/22:5(7Z,10Z,13Z,16Z,19Z)/22:6(4Z,7Z,10Z,13Z,16Z,19Z)/16:1(9Z)) + Cytidine monophosphate
PG(22:5(4Z,7Z,10Z,13Z,16Z)/22:5(7Z,10Z,13Z,16Z,19Z)) + CDP-DG(22:6(4Z,7Z,10Z,13Z,16Z,19Z)/18:0) => CL(22:5(4Z,7Z,10Z,13Z,16Z)/22:5(7Z,10Z,13Z,16Z,19Z)/22:6(4Z,7Z,10Z,13Z,16Z,19Z)/18:0) + Cytidine monophosphate
PG(22:5(4Z,7Z,10Z,13Z,16Z)/22:5(7Z,10Z,13Z,16Z,19Z)) + CDP-DG(22:6(4Z,7Z,10Z,13Z,16Z,19Z)/18:1(11Z)) => CL(22:5(4Z,7Z,10Z,13Z,16Z)/22:5(7Z,10Z,13Z,16Z,19Z)/22:6(4Z,7Z,10Z,13Z,16Z,19Z)/18:1(11Z)) + Cytidine monophosphate
PG(22:5(4Z,7Z,10Z,13Z,16Z)/22:5(7Z,10Z,13Z,16Z,19Z)) + CDP-DG(22:6(4Z,7Z,10Z,13Z,16Z,19Z)/18:1(9Z)) => CL(22:5(4Z,7Z,10Z,13Z,16Z)/22:5(7Z,10Z,13Z,16Z,19Z)/22:6(4Z,7Z,10Z,13Z,16Z,19Z)/18:1(9Z)) + Cytidine monophosphate
PG(22:5(4Z,7Z,10Z,13Z,16Z)/22:5(7Z,10Z,13Z,16Z,19Z)) + CDP-DG(22:6(4Z,7Z,10Z,13Z,16Z,19Z)/18:2(9Z,12Z)) => CL(22:5(4Z,7Z,10Z,13Z,16Z)/22:5(7Z,10Z,13Z,16Z,19Z)/22:6(4Z,7Z,10Z,13Z,16Z,19Z)/18:2(9Z,12Z)) + Cytidine monophosphate
PG(22:5(4Z,7Z,10Z,13Z,16Z)/22:5(7Z,10Z,13Z,16Z,19Z)) + CDP-DG(22:6(4Z,7Z,10Z,13Z,16Z,19Z)/20:4(5Z,8Z,11Z,14Z)) => CL(22:5(4Z,7Z,10Z,13Z,16Z)/22:5(7Z,10Z,13Z,16Z,19Z)/22:6(4Z,7Z,10Z,13Z,16Z,19Z)/20:4(5Z,8Z,11Z,14Z)) + Cytidine monophosphate
PG(22:5(4Z,7Z,10Z,13Z,16Z)/22:5(7Z,10Z,13Z,16Z,19Z)) + CDP-DG(22:6(4Z,7Z,10Z,13Z,16Z,19Z)/22:5(4Z,7Z,10Z,13Z,16Z)) => CL(22:5(4Z,7Z,10Z,13Z,16Z)/22:5(7Z,10Z,13Z,16Z,19Z)/22:6(4Z,7Z,10Z,13Z,16Z,19Z)/22:5(4Z,7Z,10Z,13Z,16Z)) + Cytidine monophosphate
PG(22:5(4Z,7Z,10Z,13Z,16Z)/22:5(7Z,10Z,13Z,16Z,19Z)) + CDP-DG(22:6(4Z,7Z,10Z,13Z,16Z,19Z)/22:5(7Z,10Z,13Z,16Z,19Z)) => CL(22:5(4Z,7Z,10Z,13Z,16Z)/22:5(7Z,10Z,13Z,16Z,19Z)/22:6(4Z,7Z,10Z,13Z,16Z,19Z)/22:5(7Z,10Z,13Z,16Z,19Z)) + Cytidine monophosphate
PG(22:5(4Z,7Z,10Z,13Z,16Z)/22:5(7Z,10Z,13Z,16Z,19Z)) + CDP-DG(22:6(4Z,7Z,10Z,13Z,16Z,19Z)/22:6(4Z,7Z,10Z,13Z,16Z,19Z)) => CL(22:5(4Z,7Z,10Z,13Z,16Z)/22:5(7Z,10Z,13Z,16Z,19Z)/22:6(4Z,7Z,10Z,13Z,16Z,19Z)/22:6(4Z,7Z,10Z,13Z,16Z,19Z)) + Cytidine monophosphate
PG(22:5(4Z,7Z,10Z,13Z,16Z)/22:6(4Z,7Z,10Z,13Z,16Z,19Z)) + CDP-DG(22:5(4Z,7Z,10Z,13Z,16Z)/22:6(4Z,7Z,10Z,13Z,16Z,19Z)) => CL(22:5(4Z,7Z,10Z,13Z,16Z)/22:6(4Z,7Z,10Z,13Z,16Z,19Z)/22:5(4Z,7Z,10Z,13Z,16Z)/22:6(4Z,7Z,10Z,13Z,16Z,19Z)) + Cytidine monophosphate
PG(22:5(4Z,7Z,10Z,13Z,16Z)/22:6(4Z,7Z,10Z,13Z,16Z,19Z)) + CDP-DG(22:5(7Z,10Z,13Z,16Z,19Z)/16:0) => CL(22:5(4Z,7Z,10Z,13Z,16Z)/22:6(4Z,7Z,10Z,13Z,16Z,19Z)/22:5(7Z,10Z,13Z,16Z,19Z)/16:0) + Cytidine monophosphate
PG(22:5(4Z,7Z,10Z,13Z,16Z)/22:6(4Z,7Z,10Z,13Z,16Z,19Z)) + CDP-DG(22:5(7Z,10Z,13Z,16Z,19Z)/16:1(9Z)) => CL(22:5(4Z,7Z,10Z,13Z,16Z)/22:6(4Z,7Z,10Z,13Z,16Z,19Z)/22:5(7Z,10Z,13Z,16Z,19Z)/16:1(9Z)) + Cytidine monophosphate
PG(22:5(4Z,7Z,10Z,13Z,16Z)/22:6(4Z,7Z,10Z,13Z,16Z,19Z)) + CDP-DG(22:5(7Z,10Z,13Z,16Z,19Z)/18:0) => CL(22:5(4Z,7Z,10Z,13Z,16Z)/22:6(4Z,7Z,10Z,13Z,16Z,19Z)/22:5(7Z,10Z,13Z,16Z,19Z)/18:0) + Cytidine monophosphate
PG(22:5(4Z,7Z,10Z,13Z,16Z)/22:6(4Z,7Z,10Z,13Z,16Z,19Z)) + CDP-DG(22:5(7Z,10Z,13Z,16Z,19Z)/18:1(11Z)) => CL(22:5(4Z,7Z,10Z,13Z,16Z)/22:6(4Z,7Z,10Z,13Z,16Z,19Z)/22:5(7Z,10Z,13Z,16Z,19Z)/18:1(11Z)) + Cytidine monophosphate
PG(22:5(4Z,7Z,10Z,13Z,16Z)/22:6(4Z,7Z,10Z,13Z,16Z,19Z)) + CDP-DG(22:5(7Z,10Z,13Z,16Z,19Z)/18:1(9Z)) => CL(22:5(4Z,7Z,10Z,13Z,16Z)/22:6(4Z,7Z,10Z,13Z,16Z,19Z)/22:5(7Z,10Z,13Z,16Z,19Z)/18:1(9Z)) + Cytidine monophosphate
PG(22:5(4Z,7Z,10Z,13Z,16Z)/22:6(4Z,7Z,10Z,13Z,16Z,19Z)) + CDP-DG(22:5(7Z,10Z,13Z,16Z,19Z)/18:2(9Z,12Z)) => CL(22:5(4Z,7Z,10Z,13Z,16Z)/22:6(4Z,7Z,10Z,13Z,16Z,19Z)/22:5(7Z,10Z,13Z,16Z,19Z)/18:2(9Z,12Z)) + Cytidine monophosphate
PG(22:5(4Z,7Z,10Z,13Z,16Z)/22:6(4Z,7Z,10Z,13Z,16Z,19Z)) + CDP-DG(22:5(7Z,10Z,13Z,16Z,19Z)/20:4(5Z,8Z,11Z,14Z)) => CL(22:5(4Z,7Z,10Z,13Z,16Z)/22:6(4Z,7Z,10Z,13Z,16Z,19Z)/22:5(7Z,10Z,13Z,16Z,19Z)/20:4(5Z,8Z,11Z,14Z)) + Cytidine monophosphate
PG(22:5(4Z,7Z,10Z,13Z,16Z)/22:6(4Z,7Z,10Z,13Z,16Z,19Z)) + CDP-DG(22:5(7Z,10Z,13Z,16Z,19Z)/22:5(4Z,7Z,10Z,13Z,16Z)) => CL(22:5(4Z,7Z,10Z,13Z,16Z)/22:6(4Z,7Z,10Z,13Z,16Z,19Z)/22:5(7Z,10Z,13Z,16Z,19Z)/22:5(4Z,7Z,10Z,13Z,16Z)) + Cytidine monophosphate
PG(22:5(4Z,7Z,10Z,13Z,16Z)/22:6(4Z,7Z,10Z,13Z,16Z,19Z)) + CDP-DG(22:5(7Z,10Z,13Z,16Z,19Z)/22:5(7Z,10Z,13Z,16Z,19Z)) => CL(22:5(4Z,7Z,10Z,13Z,16Z)/22:6(4Z,7Z,10Z,13Z,16Z,19Z)/22:5(7Z,10Z,13Z,16Z,19Z)/22:5(7Z,10Z,13Z,16Z,19Z)) + Cytidine monophosphate
PG(22:5(4Z,7Z,10Z,13Z,16Z)/22:6(4Z,7Z,10Z,13Z,16Z,19Z)) + CDP-DG(22:5(7Z,10Z,13Z,16Z,19Z)/22:6(4Z,7Z,10Z,13Z,16Z,19Z)) => CL(22:5(4Z,7Z,10Z,13Z,16Z)/22:6(4Z,7Z,10Z,13Z,16Z,19Z)/22:5(7Z,10Z,13Z,16Z,19Z)/22:6(4Z,7Z,10Z,13Z,16Z,19Z)) + Cytidine monophosphate
PG(22:5(4Z,7Z,10Z,13Z,16Z)/22:6(4Z,7Z,10Z,13Z,16Z,19Z)) + CDP-DG(22:6(4Z,7Z,10Z,13Z,16Z,19Z)/16:0) => CL(22:5(4Z,7Z,10Z,13Z,16Z)/22:6(4Z,7Z,10Z,13Z,16Z,19Z)/22:6(4Z,7Z,10Z,13Z,16Z,19Z)/16:0) + Cytidine monophosphate
PG(22:5(4Z,7Z,10Z,13Z,16Z)/22:6(4Z,7Z,10Z,13Z,16Z,19Z)) + CDP-DG(22:6(4Z,7Z,10Z,13Z,16Z,19Z)/16:1(9Z)) => CL(22:5(4Z,7Z,10Z,13Z,16Z)/22:6(4Z,7Z,10Z,13Z,16Z,19Z)/22:6(4Z,7Z,10Z,13Z,16Z,19Z)/16:1(9Z)) + Cytidine monophosphate
PG(22:5(4Z,7Z,10Z,13Z,16Z)/22:6(4Z,7Z,10Z,13Z,16Z,19Z)) + CDP-DG(22:6(4Z,7Z,10Z,13Z,16Z,19Z)/18:0) => CL(22:5(4Z,7Z,10Z,13Z,16Z)/22:6(4Z,7Z,10Z,13Z,16Z,19Z)/22:6(4Z,7Z,10Z,13Z,16Z,19Z)/18:0) + Cytidine monophosphate
PG(22:5(4Z,7Z,10Z,13Z,16Z)/22:6(4Z,7Z,10Z,13Z,16Z,19Z)) + CDP-DG(22:6(4Z,7Z,10Z,13Z,16Z,19Z)/18:1(11Z)) => CL(22:5(4Z,7Z,10Z,13Z,16Z)/22:6(4Z,7Z,10Z,13Z,16Z,19Z)/22:6(4Z,7Z,10Z,13Z,16Z,19Z)/18:1(11Z)) + Cytidine monophosphate
PG(22:5(4Z,7Z,10Z,13Z,16Z)/22:6(4Z,7Z,10Z,13Z,16Z,19Z)) + CDP-DG(22:6(4Z,7Z,10Z,13Z,16Z,19Z)/18:1(9Z)) => CL(22:5(4Z,7Z,10Z,13Z,16Z)/22:6(4Z,7Z,10Z,13Z,16Z,19Z)/22:6(4Z,7Z,10Z,13Z,16Z,19Z)/18:1(9Z)) + Cytidine monophosphate
PG(22:5(4Z,7Z,10Z,13Z,16Z)/22:6(4Z,7Z,10Z,13Z,16Z,19Z)) + CDP-DG(22:6(4Z,7Z,10Z,13Z,16Z,19Z)/18:2(9Z,12Z)) => CL(22:5(4Z,7Z,10Z,13Z,16Z)/22:6(4Z,7Z,10Z,13Z,16Z,19Z)/22:6(4Z,7Z,10Z,13Z,16Z,19Z)/18:2(9Z,12Z)) + Cytidine monophosphate
PG(22:5(4Z,7Z,10Z,13Z,16Z)/22:6(4Z,7Z,10Z,13Z,16Z,19Z)) + CDP-DG(22:6(4Z,7Z,10Z,13Z,16Z,19Z)/20:4(5Z,8Z,11Z,14Z)) => CL(22:5(4Z,7Z,10Z,13Z,16Z)/22:6(4Z,7Z,10Z,13Z,16Z,19Z)/22:6(4Z,7Z,10Z,13Z,16Z,19Z)/20:4(5Z,8Z,11Z,14Z)) + Cytidine monophosphate
PG(22:5(4Z,7Z,10Z,13Z,16Z)/22:6(4Z,7Z,10Z,13Z,16Z,19Z)) + CDP-DG(22:6(4Z,7Z,10Z,13Z,16Z,19Z)/22:5(4Z,7Z,10Z,13Z,16Z)) => CL(22:5(4Z,7Z,10Z,13Z,16Z)/22:6(4Z,7Z,10Z,13Z,16Z,19Z)/22:6(4Z,7Z,10Z,13Z,16Z,19Z)/22:5(4Z,7Z,10Z,13Z,16Z)) + Cytidine monophosphate
PG(22:5(4Z,7Z,10Z,13Z,16Z)/22:6(4Z,7Z,10Z,13Z,16Z,19Z)) + CDP-DG(22:6(4Z,7Z,10Z,13Z,16Z,19Z)/22:5(7Z,10Z,13Z,16Z,19Z)) => CL(22:5(4Z,7Z,10Z,13Z,16Z)/22:6(4Z,7Z,10Z,13Z,16Z,19Z)/22:6(4Z,7Z,10Z,13Z,16Z,19Z)/22:5(7Z,10Z,13Z,16Z,19Z)) + Cytidine monophosphate
PG(22:5(4Z,7Z,10Z,13Z,16Z)/22:6(4Z,7Z,10Z,13Z,16Z,19Z)) + CDP-DG(22:6(4Z,7Z,10Z,13Z,16Z,19Z)/22:6(4Z,7Z,10Z,13Z,16Z,19Z)) => CL(22:5(4Z,7Z,10Z,13Z,16Z)/22:6(4Z,7Z,10Z,13Z,16Z,19Z)/22:6(4Z,7Z,10Z,13Z,16Z,19Z)/22:6(4Z,7Z,10Z,13Z,16Z,19Z)) + Cytidine monophosphate
PG(22:5(7Z,10Z,13Z,16Z,19Z)/16:0) + CDP-DG(22:5(7Z,10Z,13Z,16Z,19Z)/16:0) => CL(22:5(7Z,10Z,13Z,16Z,19Z)/16:0/22:5(7Z,10Z,13Z,16Z,19Z)/16:0) + Cytidine monophosphate
PG(22:5(7Z,10Z,13Z,16Z,19Z)/16:0) + CDP-DG(22:5(7Z,10Z,13Z,16Z,19Z)/16:1(9Z)) => CL(22:5(7Z,10Z,13Z,16Z,19Z)/16:0/22:5(7Z,10Z,13Z,16Z,19Z)/16:1(9Z)) + Cytidine monophosphate
PG(22:5(7Z,10Z,13Z,16Z,19Z)/16:0) + CDP-DG(22:5(7Z,10Z,13Z,16Z,19Z)/18:0) => CL(22:5(7Z,10Z,13Z,16Z,19Z)/16:0/22:5(7Z,10Z,13Z,16Z,19Z)/18:0) + Cytidine monophosphate
PG(22:5(7Z,10Z,13Z,16Z,19Z)/16:0) + CDP-DG(22:5(7Z,10Z,13Z,16Z,19Z)/18:1(11Z)) => CL(22:5(7Z,10Z,13Z,16Z,19Z)/16:0/22:5(7Z,10Z,13Z,16Z,19Z)/18:1(11Z)) + Cytidine monophosphate
PG(22:5(7Z,10Z,13Z,16Z,19Z)/16:0) + CDP-DG(22:5(7Z,10Z,13Z,16Z,19Z)/18:1(9Z)) => CL(22:5(7Z,10Z,13Z,16Z,19Z)/16:0/22:5(7Z,10Z,13Z,16Z,19Z)/18:1(9Z)) + Cytidine monophosphate
PG(22:5(7Z,10Z,13Z,16Z,19Z)/16:0) + CDP-DG(22:5(7Z,10Z,13Z,16Z,19Z)/18:2(9Z,12Z)) => CL(22:5(7Z,10Z,13Z,16Z,19Z)/16:0/22:5(7Z,10Z,13Z,16Z,19Z)/18:2(9Z,12Z)) + Cytidine monophosphate
PG(22:5(7Z,10Z,13Z,16Z,19Z)/16:0) + CDP-DG(22:5(7Z,10Z,13Z,16Z,19Z)/20:4(5Z,8Z,11Z,14Z)) => CL(22:5(7Z,10Z,13Z,16Z,19Z)/16:0/22:5(7Z,10Z,13Z,16Z,19Z)/20:4(5Z,8Z,11Z,14Z)) + Cytidine monophosphate
PG(22:5(7Z,10Z,13Z,16Z,19Z)/16:0) + CDP-DG(22:5(7Z,10Z,13Z,16Z,19Z)/22:5(4Z,7Z,10Z,13Z,16Z)) => CL(22:5(7Z,10Z,13Z,16Z,19Z)/16:0/22:5(7Z,10Z,13Z,16Z,19Z)/22:5(4Z,7Z,10Z,13Z,16Z)) + Cytidine monophosphate
PG(22:5(7Z,10Z,13Z,16Z,19Z)/16:0) + CDP-DG(22:5(7Z,10Z,13Z,16Z,19Z)/22:5(7Z,10Z,13Z,16Z,19Z)) => CL(22:5(7Z,10Z,13Z,16Z,19Z)/16:0/22:5(7Z,10Z,13Z,16Z,19Z)/22:5(7Z,10Z,13Z,16Z,19Z)) + Cytidine monophosphate
PG(22:5(7Z,10Z,13Z,16Z,19Z)/16:0) + CDP-DG(22:5(7Z,10Z,13Z,16Z,19Z)/22:6(4Z,7Z,10Z,13Z,16Z,19Z)) => CL(22:5(7Z,10Z,13Z,16Z,19Z)/16:0/22:5(7Z,10Z,13Z,16Z,19Z)/22:6(4Z,7Z,10Z,13Z,16Z,19Z)) + Cytidine monophosphate
PG(22:5(7Z,10Z,13Z,16Z,19Z)/16:0) + CDP-DG(22:6(4Z,7Z,10Z,13Z,16Z,19Z)/16:0) => CL(22:5(7Z,10Z,13Z,16Z,19Z)/16:0/22:6(4Z,7Z,10Z,13Z,16Z,19Z)/16:0) + Cytidine monophosphate
PG(22:5(7Z,10Z,13Z,16Z,19Z)/16:0) + CDP-DG(22:6(4Z,7Z,10Z,13Z,16Z,19Z)/22:5(4Z,7Z,10Z,13Z,16Z)) => CL(22:5(7Z,10Z,13Z,16Z,19Z)/16:0/22:6(4Z,7Z,10Z,13Z,16Z,19Z)/22:5(4Z,7Z,10Z,13Z,16Z)) + Cytidine monophosphate
PG(22:5(7Z,10Z,13Z,16Z,19Z)/16:0) + CDP-DG(22:6(4Z,7Z,10Z,13Z,16Z,19Z)/22:5(7Z,10Z,13Z,16Z,19Z)) => CL(22:5(7Z,10Z,13Z,16Z,19Z)/16:0/22:6(4Z,7Z,10Z,13Z,16Z,19Z)/22:5(7Z,10Z,13Z,16Z,19Z)) + Cytidine monophosphate
PG(22:5(7Z,10Z,13Z,16Z,19Z)/16:0) + CDP-DG(22:6(4Z,7Z,10Z,13Z,16Z,19Z)/22:6(4Z,7Z,10Z,13Z,16Z,19Z)) => CL(22:5(7Z,10Z,13Z,16Z,19Z)/16:0/22:6(4Z,7Z,10Z,13Z,16Z,19Z)/22:6(4Z,7Z,10Z,13Z,16Z,19Z)) + Cytidine monophosphate
PG(22:5(7Z,10Z,13Z,16Z,19Z)/16:1(9Z)) + CDP-DG(22:5(7Z,10Z,13Z,16Z,19Z)/16:1(9Z)) => CL(22:5(7Z,10Z,13Z,16Z,19Z)/16:1(9Z)/22:5(7Z,10Z,13Z,16Z,19Z)/16:1(9Z)) + Cytidine monophosphate
PG(22:5(7Z,10Z,13Z,16Z,19Z)/16:1(9Z)) + CDP-DG(22:5(7Z,10Z,13Z,16Z,19Z)/18:1(11Z)) => CL(22:5(7Z,10Z,13Z,16Z,19Z)/16:1(9Z)/22:5(7Z,10Z,13Z,16Z,19Z)/18:1(11Z)) + Cytidine monophosphate
PG(22:5(7Z,10Z,13Z,16Z,19Z)/16:1(9Z)) + CDP-DG(22:5(7Z,10Z,13Z,16Z,19Z)/18:1(9Z)) => CL(22:5(7Z,10Z,13Z,16Z,19Z)/16:1(9Z)/22:5(7Z,10Z,13Z,16Z,19Z)/18:1(9Z)) + Cytidine monophosphate
PG(22:5(7Z,10Z,13Z,16Z,19Z)/16:1(9Z)) + CDP-DG(22:5(7Z,10Z,13Z,16Z,19Z)/18:2(9Z,12Z)) => CL(22:5(7Z,10Z,13Z,16Z,19Z)/16:1(9Z)/22:5(7Z,10Z,13Z,16Z,19Z)/18:2(9Z,12Z)) + Cytidine monophosphate
PG(22:5(7Z,10Z,13Z,16Z,19Z)/16:1(9Z)) + CDP-DG(22:5(7Z,10Z,13Z,16Z,19Z)/20:4(5Z,8Z,11Z,14Z)) => CL(22:5(7Z,10Z,13Z,16Z,19Z)/16:1(9Z)/22:5(7Z,10Z,13Z,16Z,19Z)/20:4(5Z,8Z,11Z,14Z)) + Cytidine monophosphate
PG(22:5(7Z,10Z,13Z,16Z,19Z)/16:1(9Z)) + CDP-DG(22:5(7Z,10Z,13Z,16Z,19Z)/22:5(4Z,7Z,10Z,13Z,16Z)) => CL(22:5(7Z,10Z,13Z,16Z,19Z)/16:1(9Z)/22:5(7Z,10Z,13Z,16Z,19Z)/22:5(4Z,7Z,10Z,13Z,16Z)) + Cytidine monophosphate
PG(22:5(7Z,10Z,13Z,16Z,19Z)/16:1(9Z)) + CDP-DG(22:5(7Z,10Z,13Z,16Z,19Z)/22:5(7Z,10Z,13Z,16Z,19Z)) => CL(22:5(7Z,10Z,13Z,16Z,19Z)/16:1(9Z)/22:5(7Z,10Z,13Z,16Z,19Z)/22:5(7Z,10Z,13Z,16Z,19Z)) + Cytidine monophosphate
PG(22:5(7Z,10Z,13Z,16Z,19Z)/16:1(9Z)) + CDP-DG(22:5(7Z,10Z,13Z,16Z,19Z)/22:6(4Z,7Z,10Z,13Z,16Z,19Z)) => CL(22:5(7Z,10Z,13Z,16Z,19Z)/16:1(9Z)/22:5(7Z,10Z,13Z,16Z,19Z)/22:6(4Z,7Z,10Z,13Z,16Z,19Z)) + Cytidine monophosphate
PG(22:5(7Z,10Z,13Z,16Z,19Z)/16:1(9Z)) + CDP-DG(22:6(4Z,7Z,10Z,13Z,16Z,19Z)/16:1(9Z)) => CL(22:5(7Z,10Z,13Z,16Z,19Z)/16:1(9Z)/22:6(4Z,7Z,10Z,13Z,16Z,19Z)/16:1(9Z)) + Cytidine monophosphate
PG(22:5(7Z,10Z,13Z,16Z,19Z)/16:1(9Z)) + CDP-DG(22:6(4Z,7Z,10Z,13Z,16Z,19Z)/22:5(4Z,7Z,10Z,13Z,16Z)) => CL(22:5(7Z,10Z,13Z,16Z,19Z)/16:1(9Z)/22:6(4Z,7Z,10Z,13Z,16Z,19Z)/22:5(4Z,7Z,10Z,13Z,16Z)) + Cytidine monophosphate
PG(22:5(7Z,10Z,13Z,16Z,19Z)/16:1(9Z)) + CDP-DG(22:6(4Z,7Z,10Z,13Z,16Z,19Z)/22:5(7Z,10Z,13Z,16Z,19Z)) => CL(22:5(7Z,10Z,13Z,16Z,19Z)/16:1(9Z)/22:6(4Z,7Z,10Z,13Z,16Z,19Z)/22:5(7Z,10Z,13Z,16Z,19Z)) + Cytidine monophosphate
PG(22:5(7Z,10Z,13Z,16Z,19Z)/16:1(9Z)) + CDP-DG(22:6(4Z,7Z,10Z,13Z,16Z,19Z)/22:6(4Z,7Z,10Z,13Z,16Z,19Z)) => CL(22:5(7Z,10Z,13Z,16Z,19Z)/16:1(9Z)/22:6(4Z,7Z,10Z,13Z,16Z,19Z)/22:6(4Z,7Z,10Z,13Z,16Z,19Z)) + Cytidine monophosphate
PG(22:5(7Z,10Z,13Z,16Z,19Z)/18:0) + CDP-DG(22:5(7Z,10Z,13Z,16Z,19Z)/16:1(9Z)) => CL(22:5(7Z,10Z,13Z,16Z,19Z)/18:0/22:5(7Z,10Z,13Z,16Z,19Z)/16:1(9Z)) + Cytidine monophosphate
PG(22:5(7Z,10Z,13Z,16Z,19Z)/18:0) + CDP-DG(22:5(7Z,10Z,13Z,16Z,19Z)/18:0) => CL(22:5(7Z,10Z,13Z,16Z,19Z)/18:0/22:5(7Z,10Z,13Z,16Z,19Z)/18:0) + Cytidine monophosphate
PG(22:5(7Z,10Z,13Z,16Z,19Z)/18:0) + CDP-DG(22:5(7Z,10Z,13Z,16Z,19Z)/18:1(11Z)) => CL(22:5(7Z,10Z,13Z,16Z,19Z)/18:0/22:5(7Z,10Z,13Z,16Z,19Z)/18:1(11Z)) + Cytidine monophosphate
PG(22:5(7Z,10Z,13Z,16Z,19Z)/18:0) + CDP-DG(22:5(7Z,10Z,13Z,16Z,19Z)/18:1(9Z)) => CL(22:5(7Z,10Z,13Z,16Z,19Z)/18:0/22:5(7Z,10Z,13Z,16Z,19Z)/18:1(9Z)) + Cytidine monophosphate
PG(22:5(7Z,10Z,13Z,16Z,19Z)/18:0) + CDP-DG(22:5(7Z,10Z,13Z,16Z,19Z)/18:2(9Z,12Z)) => CL(22:5(7Z,10Z,13Z,16Z,19Z)/18:0/22:5(7Z,10Z,13Z,16Z,19Z)/18:2(9Z,12Z)) + Cytidine monophosphate
PG(22:5(7Z,10Z,13Z,16Z,19Z)/18:0) + CDP-DG(22:5(7Z,10Z,13Z,16Z,19Z)/20:4(5Z,8Z,11Z,14Z)) => CL(22:5(7Z,10Z,13Z,16Z,19Z)/18:0/22:5(7Z,10Z,13Z,16Z,19Z)/20:4(5Z,8Z,11Z,14Z)) + Cytidine monophosphate
PG(22:5(7Z,10Z,13Z,16Z,19Z)/18:0) + CDP-DG(22:5(7Z,10Z,13Z,16Z,19Z)/22:5(4Z,7Z,10Z,13Z,16Z)) => CL(22:5(7Z,10Z,13Z,16Z,19Z)/18:0/22:5(7Z,10Z,13Z,16Z,19Z)/22:5(4Z,7Z,10Z,13Z,16Z)) + Cytidine monophosphate
PG(22:5(7Z,10Z,13Z,16Z,19Z)/18:0) + CDP-DG(22:5(7Z,10Z,13Z,16Z,19Z)/22:5(7Z,10Z,13Z,16Z,19Z)) => CL(22:5(7Z,10Z,13Z,16Z,19Z)/18:0/22:5(7Z,10Z,13Z,16Z,19Z)/22:5(7Z,10Z,13Z,16Z,19Z)) + Cytidine monophosphate
PG(22:5(7Z,10Z,13Z,16Z,19Z)/18:0) + CDP-DG(22:5(7Z,10Z,13Z,16Z,19Z)/22:6(4Z,7Z,10Z,13Z,16Z,19Z)) => CL(22:5(7Z,10Z,13Z,16Z,19Z)/18:0/22:5(7Z,10Z,13Z,16Z,19Z)/22:6(4Z,7Z,10Z,13Z,16Z,19Z)) + Cytidine monophosphate
PG(22:5(7Z,10Z,13Z,16Z,19Z)/18:0) + CDP-DG(22:6(4Z,7Z,10Z,13Z,16Z,19Z)/18:0) => CL(22:5(7Z,10Z,13Z,16Z,19Z)/18:0/22:6(4Z,7Z,10Z,13Z,16Z,19Z)/18:0) + Cytidine monophosphate
PG(22:5(7Z,10Z,13Z,16Z,19Z)/18:0) + CDP-DG(22:6(4Z,7Z,10Z,13Z,16Z,19Z)/22:5(4Z,7Z,10Z,13Z,16Z)) => CL(22:5(7Z,10Z,13Z,16Z,19Z)/18:0/22:6(4Z,7Z,10Z,13Z,16Z,19Z)/22:5(4Z,7Z,10Z,13Z,16Z)) + Cytidine monophosphate
PG(22:5(7Z,10Z,13Z,16Z,19Z)/18:0) + CDP-DG(22:6(4Z,7Z,10Z,13Z,16Z,19Z)/22:5(7Z,10Z,13Z,16Z,19Z)) => CL(22:5(7Z,10Z,13Z,16Z,19Z)/18:0/22:6(4Z,7Z,10Z,13Z,16Z,19Z)/22:5(7Z,10Z,13Z,16Z,19Z)) + Cytidine monophosphate
PG(22:5(7Z,10Z,13Z,16Z,19Z)/18:0) + CDP-DG(22:6(4Z,7Z,10Z,13Z,16Z,19Z)/22:6(4Z,7Z,10Z,13Z,16Z,19Z)) => CL(22:5(7Z,10Z,13Z,16Z,19Z)/18:0/22:6(4Z,7Z,10Z,13Z,16Z,19Z)/22:6(4Z,7Z,10Z,13Z,16Z,19Z)) + Cytidine monophosphate
PG(22:5(7Z,10Z,13Z,16Z,19Z)/18:1(11Z)) + CDP-DG(22:5(7Z,10Z,13Z,16Z,19Z)/18:1(11Z)) => CL(22:5(7Z,10Z,13Z,16Z,19Z)/18:1(11Z)/22:5(7Z,10Z,13Z,16Z,19Z)/18:1(11Z)) + Cytidine monophosphate
PG(22:5(7Z,10Z,13Z,16Z,19Z)/18:1(11Z)) + CDP-DG(22:5(7Z,10Z,13Z,16Z,19Z)/18:1(9Z)) => CL(22:5(7Z,10Z,13Z,16Z,19Z)/18:1(11Z)/22:5(7Z,10Z,13Z,16Z,19Z)/18:1(9Z)) + Cytidine monophosphate
PG(22:5(7Z,10Z,13Z,16Z,19Z)/18:1(11Z)) + CDP-DG(22:5(7Z,10Z,13Z,16Z,19Z)/18:2(9Z,12Z)) => CL(22:5(7Z,10Z,13Z,16Z,19Z)/18:1(11Z)/22:5(7Z,10Z,13Z,16Z,19Z)/18:2(9Z,12Z)) + Cytidine monophosphate